Arginine and proline metabolism in Helicobacter pylori CPY1313
Subsystem of AGORA2 Helicobacter pylori CPY1313, a genome-scale metabolic model of Helicobacter pylori CPY1313, version 2.01. It holds 24 reactions and 32 genes.
Reactions are grouped by the subsystem they have in other AGORA2 strains.

1. 1-Pyrroline-4-hydroxy-2-carboxylate aminohydrolase (decyclizing) (1P4H2CBXLAH), EC 3.5.4.22
   1-Pyrroline-4-hydroxy-2-carboxylate + H2O + H+ <-> 2,5-Dioxopentanoate + Ammonium  (cytoplasm)
   Genes: AYS61_RS07165

2. 5-deoxyadenosine nuclosidase (5DOAN)
   5-Deoxyadenosine + H2O -> 5-deoxyribose + Adenine  (cytoplasm)

3. N-acetylornithine carbamoyltransferase (ACOCT), EC 2.1.3.9
   N(2)-acetyl-L-ornithine + Carbamoyl phosphate -> N-Acetyl-L-citrulline + phosphate  (cytoplasm)
   Genes: WP_001239811.1 or AYS61_RS04425

4. Adenosylmethionine Decarboxylase (ADMDC), EC 4.1.1.50
   S-Adenosyl-L-methionine + H+ -> S-Adenosylmethioninamine + CO2  (cytoplasm)

5. amidase (AMID), EC 3.5.1.4
   4-Guanidinobutanamide + H2O -> 4-Guanidinobutanoate + Ammonium  (cytoplasm)
   Genes: AYS61_RS04100

6. L-Arginine:glycine amidinotransferase (ARGAMDTR)
   4-Aminobutanoate + L-arginine <-> 4-Guanidinobutanoate + Ornithine  (cytoplasm)
   Genes: WP_001155144.1 or AYS61_RS07110

7. ornithine transaminase (ORNTA), EC 2.6.1.13
   2-Oxoglutarate + Ornithine -> L-Glutamate 5-semialdehyde + L-glutamate  (cytoplasm)

8. amidase (AMID2), EC 3.5.1.4
   H2O + 2-Phenylacetamide -> Ammonium + phenylacetate  (cytoplasm)
   Genes: AYS61_RS04100

9. amidase (AMID4), EC 3.5.1.4
   Acetamide + H2O -> Acetate + Ammonium  (cytoplasm)
   Genes: AYS61_RS04100

10. amidase (AMID5), EC 3.5.1.4
   Acrylamide + H2O -> acrylate + Ammonium  (cytoplasm)
   Genes: AYS61_RS04100

11. arginine decarboxylase (ARGDC), EC 4.1.1.19
   L-arginine + H+ -> agmatinium(2+) + CO2  (cytoplasm)
   Genes: AYS61_RS04915 or WP_001158549.1

12. Agmantine deiminase (AGMD), EC 3.5.3.12
   agmatinium(2+) + H2O -> N-Carbamoylputrescine + Ammonium  (cytoplasm)
   Genes: AYS61_RS06530 or WP_000827210.1

13. Creatinine iminohydrolase (CRTNIH)
   creatinine + H2O + H+ <-> N-Methylhydantoin + Ammonium  (cytoplasm)
   Genes: WP_000825037.1 or AYS61_RS02045 or AYS61_RS02055

14. L-Erythro-4-Hydroxyglutamate:2-Oxoglutarate Aminotransferase (EHGLAT), EC 2.6.1.1
   2-Oxoglutarate + erythro-4-hydroxy-L-glutamate(1-) -> 4-hydroxy-2-oxoglutarate(2-) + L-glutamate  (cytoplasm)
   Genes: WP_000122470.1 or AYS61_RS01450

15. 2-dehydro-3-deoxy-phosphogluconate aldolase (DDPGA), EC 4.1.2.14
   4-hydroxy-2-oxoglutarate(2-) <-> glyoxylate + Pyruvate  (cytoplasm)
   Genes: (AYS61_RS05275 and AYS61_RS05275) or AYS61_RS05275

16. gamma-glutamyl-gamma aminobutyric acid dehydrogenase (GGGABADr), EC 1.2.1.-
   gamma-glutamyl-gamma-butyraldehyde + H2O + NADP+ <-> gamma-glutamyl-gamma aminobutyric acid + 2 H+ + NADPH  (cytoplasm)
   Genes: AYS61_RS05740 or WP_000860937.1

17. Gamma-glutamyl-gamma aminobutyric acid dehydrogenase, NAD (GGGABARr), EC 1.2.1.-
   gamma-glutamyl-gamma-butyraldehyde + H2O + NAD+ <-> gamma-glutamyl-gamma aminobutyric acid + 2 H+ + NADH  (cytoplasm)
   Genes: WP_000860937.1 or AYS61_RS05740

18. Glutathionylspermidine synthetase (GSPMDS), EC 6.3.1.8
   ATP + Reduced glutathione + Spermidine -> ADP + Glutathionylspermidine + H+ + phosphate  (cytoplasm)
   Genes: WP_001197182.1

19. methylthioadenosine nucleosidase (MTAN), EC 3.2.2.16
   5-Methylthioadenosine + H2O -> 5-Methylthio-D-ribose + Adenine  (cytoplasm)

20. L-ProlineNADP+ 5-oxidoreductase (P5CRyr), EC 1.5.1.2
   NADP+ + L-proline <-> 1-Pyrroline-5-carboxylate + 2 H+ + NADPH  (cytoplasm)
   Genes: AYS61_RS05580 or WP_000404541.1

21. L-ProlineNAD+ 5-Oxidoreductase (PRO1x), EC 1.5.1.2, 1.5.99.8
   NAD+ + L-proline -> 1-Pyrroline-5-carboxylate + 2 H+ + NADH  (cytoplasm)
   Genes: AYS61_RS05580 or WP_000404541.1

22. Proline Dehydrogenase (PROD2), EC 1.5.-.-, 1.5.99.8
   FAD + L-proline -> 1-Pyrroline-5-carboxylate + FADH2 + H+  (cytoplasm)
   Genes: AYS61_RS02765

23. Proline dehydrogenase (trans-4-Hydroxy-L-proline) (PROD3), EC 1.5.99.8
   trans-4-hydroxy-L-proline + FAD <-> L-1-Pyrroline-3-hydroxy-5-carboxylate + FADH2 + H+  (cytoplasm)
   Genes: AYS61_RS02765

24. urease (UREA), EC 3.5.1.5
   H2O + 2 H+ + Urea -> CO2 + 2 Ammonium  (cytoplasm)
   Genes: (AYS61_RS02840 and AYS61_RS02845 and AYS61_RS02845) or ((AYS61_RS02830 or WP_000583063.1) and (WP_000238748.1 or AYS61_RS02820) and (WP_033632916.1 or AYS61_RS02825) and AYS61_RS02815) or AYS61_RS01820

Genes: AYS61_RS07165, WP_001239811.1, AYS61_RS04425, AYS61_RS06530, WP_000827210.1, AYS61_RS04100, WP_001155144.1, AYS61_RS07110, AYS61_RS04915, WP_001158549.1, WP_000825037.1, AYS61_RS02045, AYS61_RS02055, AYS61_RS05275, WP_000122470.1, AYS61_RS01450, AYS61_RS05740, WP_000860937.1, WP_001197182.1, AYS61_RS05580, WP_000404541.1, AYS61_RS02765, AYS61_RS02840, AYS61_RS02845, AYS61_RS02830, WP_000583063.1, WP_000238748.1, AYS61_RS02820, WP_033632916.1, AYS61_RS02825, AYS61_RS02815, AYS61_RS01820